Published model iBT721_fixed: Glutamate metabolism
Organism: Lactiplantibacillus plantarum WCFS1
3 reactions and 3 genes.
The model file names no subsystems; reactions are grouped by the subsystem or pathway that their identifiers have in BiGG, VMH, KEGG or MetaCyc, so a group may be only a fragment of its pathway.

- ATP(4-) + L-Glutamate + Ammonium -> ADP + L-Glutamine + H+ + phosphate in the cytosol. glutamine synthetase (EC 6.3.1.2), encoded by lp_1581.
- L-Glutamate + H+ -> 4-Aminobutanoate + CO2 in the cytosol. glutamate decarboxylase (EC 4.1.1.15), encoded by lp_3420.
- L-Glutamate + H2O + NADP+ <-> 2-Oxoglutarate + H+ + NADPH + Ammonium in the cytosol. glutamate dehydrogenase NADP (EC 1.4.1.13, 1.4.1.3, 1.4.1.4), encoded by lp_1169.